Fatty acid biosynthesis in Desulfarculus baarsii (strain ATCC 33931 / DSM 2075 / VKM B-1802 / 2st14)
Subsystem of Path2Models BMID000000141744, a genome-scale metabolic model of Desulfarculus baarsii (strain ATCC 33931 / DSM 2075 / VKM B-1802 / 2st14). It holds 44 reactions and 13 genes.
The model assigns no subsystems; reactions are grouped by the KEGG pathway of their KEGG reaction, so a group may be only a fragment of its pathway. Arrows are two-way because the pipeline did not curate directions.

1. Hexadecanoyl-[acyl-carrier protein]:malonyl-CoA C-acyltransferase(decarboxylating, oxoacyl- and enoyl-reducing) (MNXR1835_i), EC 1.3.1.9, 2.3.1.86
   H(+) + NADH(2-) + trans-Hexadec-2-enoyl-[acp] <-> NAD(+) + palmitoyl-[acyl-carrier protein]  (intracellular)
   Genes: Deba_1892

2. R07762 (MNXR36453_i), EC 2.3.1.179, 2.3.1.199, 2.3.1.41
   CO(2) + 3-Oxostearoyl-[acp] + holo-[acyl-carrier protein] <-> carboxyacetyl-[acyl-carrier protein] + palmitoyl-[acyl-carrier protein]  (intracellular)
   Genes: Deba_2386

3. Hexadecanoyl-[acyl-carrier protein:malonyl-CoA C-acyltransferase(decarboxylating, oxoacyl- and enoyl-reducing and thioester-hydrolysing) (MNXR1836_i), EC 1.3.1.10, 2.3.1.85
   H(+) + trans-Hexadec-2-enoyl-[acp] + NADPH <-> NADP(+) + palmitoyl-[acyl-carrier protein]  (intracellular)
   Genes: Deba_1892

4. R07763 (MNXR192_i), EC 1.1.1.100
   H(+) + 3-Oxostearoyl-[acp] + NADPH <-> 3-Hydroxyoctadecanoyl-[acp] + NADP(+)  (intracellular)
   Genes: Deba_1430 or Deba_2388

5. R07764 (MNXR148_i), EC 4.2.1.134
   H2O + (2E)-Octadecenoyl-[acp] <-> 3-Hydroxyoctadecanoyl-[acp]  (intracellular)
   Genes: Deba_2106

6. (3R)-3-Hydroxypalmitoyl-[acyl-carrier-protein]:NADP+ oxidoreductase (MNXR190_i), EC 1.1.1.100, 2.3.1.85, 2.3.1.86
   H(+) + 3-oxopalmitoyl-[acyl-carrier protein] + NADPH <-> (3R)-3-Hydroxypalmitoyl-[acyl-carrier protein] + NADP(+)  (intracellular)
   Genes: Deba_1430 or Deba_2388

7. (3R)-3-Hydroxypalmitoyl-[acyl-carrier-protein] hydro-lyase (MNXR146_i), EC 2.3.1.85, 2.3.1.86, 4.2.1.59, 4.2.1.61
   H2O + trans-Hexadec-2-enoyl-[acp] <-> (3R)-3-Hydroxypalmitoyl-[acyl-carrier protein]  (intracellular)
   Genes: Deba_2106

8. (3R)-3-Hydroxytetradecanoyl-[acyl-carrier-protein]:NADP+ oxidoreductase (MNXR188_i), EC 1.1.1.100, 2.3.1.85, 2.3.1.86
   H(+) + 3-Oxotetradecanoyl-[acp] + NADPH <-> (3R)-3-Hydroxytetradecanoyl-[acyl-carrier protein] + NADP(+)  (intracellular)
   Genes: Deba_1430 or Deba_2388

9. (3R)-3-Hydroxypalmitoyl-[acyl-carrier-protein] hydro-lyase (MNXR144_i), EC 2.3.1.85, 2.3.1.86, 4.2.1.59, 4.2.1.61
   H2O + trans-Tetradec-2-enoyl-[acp] <-> (3R)-3-Hydroxytetradecanoyl-[acyl-carrier protein]  (intracellular)
   Genes: Deba_2106

10. (3R)-3-Hydroxydodecanoyl-[acyl-carrier-protein]:NADP+ oxidoreductase (MNXR186_i), EC 1.1.1.100, 2.3.1.85, 2.3.1.86
   H(+) + 3-Oxododecanoyl-[acp] + NADPH <-> (R)-3-Hydroxydodecanoyl-[acp] + NADP(+)  (intracellular)
   Genes: Deba_1430 or Deba_2388

11. (3R)-3-Hydroxybutanoyl-[acyl-carrier-protein] hydro-lyase (MNXR142_i), EC 2.3.1.85, 2.3.1.86, 4.2.1.58, 4.2.1.59, 4.2.1.60, 4.2.1.61
   H2O + trans-Dodec-2-enoyl-[acp] <-> (R)-3-Hydroxydodecanoyl-[acp]  (intracellular)
   Genes: Deba_2106

12. (3R)-3-Hydroxydecanoyl-[acyl-carrier-protein]:NADP+ oxidoreductase (MNXR185_i), EC 1.1.1.100, 2.3.1.85, 2.3.1.86
   H(+) + 3-Oxodecanoyl-[acp] + NADPH <-> (3R)-3-Hydroxydecanoyl-[acyl-carrier protein] + NADP(+)  (intracellular)
   Genes: Deba_1430 or Deba_2388

13. (3R)-3-Hydroxybutanoyl-[acyl-carrier-protein] hydro-lyase (MNXR141_i), EC 2.3.1.85, 2.3.1.86, 4.2.1.58, 4.2.1.59, 4.2.1.60, 4.2.1.61
   H2O + trans-Dec-2-enoyl-[acp] <-> (3R)-3-Hydroxydecanoyl-[acyl-carrier protein]  (intracellular)
   Genes: Deba_2106

14. (3R)-3-Hydroxyoctanoyl-[acyl-carrier-protein]:NADP+ oxidoreductase (MNXR196_i), EC 1.1.1.100, 2.3.1.85, 2.3.1.86
   H(+) + 3-Oxooctanoyl-[acp] + NADPH <-> (3R)-3-Hydroxyoctanoyl-[acyl-carrier protein] + NADP(+)  (intracellular)
   Genes: Deba_1430 or Deba_2388

15. (3R)-3-Hydroxybutanoyl-[acyl-carrier-protein] hydro-lyase (MNXR152_i), EC 2.3.1.85, 2.3.1.86, 4.2.1.58, 4.2.1.59, 4.2.1.61
   H2O + trans-Oct-2-enoyl-[acp] <-> (3R)-3-Hydroxyoctanoyl-[acyl-carrier protein]  (intracellular)
   Genes: Deba_2106

16. (3R)-3-Hydroxyhexanoyl-[acyl-carrier-protein]:NADP+ oxidoreductase (MNXR195_i), EC 1.1.1.100, 2.3.1.85, 2.3.1.86
   H(+) + 3-Oxohexanoyl-[acp] + NADPH <-> (R)-3-Hydroxyhexanoyl-[acp] + NADP(+)  (intracellular)
   Genes: Deba_1430 or Deba_2388

17. (3R)-3-Hydroxybutanoyl-[acyl-carrier-protein] hydro-lyase (MNXR151_i), EC 2.3.1.85, 2.3.1.86, 4.2.1.58, 4.2.1.59
   H2O + trans-Hex-2-enoyl-[acp] <-> (R)-3-Hydroxyhexanoyl-[acp]  (intracellular)
   Genes: Deba_2106

18. (3R)-3-Hydroxybutanoyl-[acyl-carrier protein]:NADP+ oxidoreductase (MNXR15709_i), EC 1.1.1.100, 2.3.1.85, 2.3.1.86
   H(+) + acetoacetyl-[acyl-carrier protein] + NADPH <-> NADP(+) + (3R)-3-Hydroxybutanoyl-[acyl-carrier protein]  (intracellular)
   Genes: Deba_1430 or Deba_2388

19. (3R)-3-Hydroxybutanoyl-[acyl-carrier-protein] hydro-lyase (MNXR7646_i), EC 4.2.1.58, 4.2.1.59
   H2O + But-2-enoyl-[acyl-carrier protein] <-> (3R)-3-Hydroxybutanoyl-[acyl-carrier protein]  (intracellular)
   Genes: Deba_2106

20. Tetradecanoyl-[acyl-carrier protein]:malonyl-CoA C-acyltransferase(decarboxylating, oxoacyl- and enoyl-reducing and thioester-hydrolysing) (MNXR1832_i), EC 1.3.1.10, 2.3.1.85
   H(+) + trans-Tetradec-2-enoyl-[acp] + NADPH <-> NADP(+) + myristoyl-[acyl-carrier protein]  (intracellular)
   Genes: Deba_1892

21. Tetradecanoyl-[acyl-carrier protein]:malonyl-CoA C-acyltransferase(decarboxylating, oxoacyl- and enoyl-reducing) (MNXR1831_i), EC 1.3.1.9, 2.3.1.86
   H(+) + NADH(2-) + trans-Tetradec-2-enoyl-[acp] <-> myristoyl-[acyl-carrier protein] + NAD(+)  (intracellular)
   Genes: Deba_1892

22. Tetradecanoyl-[acyl-carrier protein]:malonyl-[acyl-carrier-protein] C-acyltransferase (decarboxylating) (MNXR36129_i), EC 2.3.1.179, 2.3.1.180, 2.3.1.41, 2.3.1.85, 2.3.1.86
   CO(2) + 3-oxopalmitoyl-[acyl-carrier protein] + holo-[acyl-carrier protein] <-> carboxyacetyl-[acyl-carrier protein] + myristoyl-[acyl-carrier protein]  (intracellular)
   Genes: Deba_2386

23. Acyl-[acyl-carrier-protein]:malonyl-[acyl-carrier-protein] C-acyltransferase (decarboxylating) (MNXR36022_i), EC 2.3.1.179, 2.3.1.180, 2.3.1.41, 2.3.1.85, 2.3.1.86
   acetyl-[acyl-carrier protein] + carboxyacetyl-[acyl-carrier protein] <-> acetoacetyl-[acyl-carrier protein] + CO(2) + holo-[acyl-carrier protein]  (intracellular)
   Genes: Deba_1386 or Deba_2386

24. acetyl-CoA:[acyl-carrier-protein] S-acetyltransferase (MNXR35617_i), EC 2.3.1.179, 2.3.1.180, 2.3.1.38, 2.3.1.41, 2.3.1.85, 2.3.1.86
   CoA + acetyl-[acyl-carrier protein] <-> acetyl-CoA(4-) + holo-[acyl-carrier protein]  (intracellular)
   Genes: Deba_1386

25. dodecanoyl-[acyl-carrier-protein]:malonyl-[acyl-carrier-protein] C-acyltransferase (decarboxylating) (MNXR54913_i), EC 2.3.1.179, 2.3.1.180, 2.3.1.41, 2.3.1.85, 2.3.1.86
   CO(2) + 3-Oxotetradecanoyl-[acp] + holo-[acyl-carrier protein] <-> carboxyacetyl-[acyl-carrier protein] + a dodecanoyl-[acp]  (intracellular)
   Genes: Deba_2386

26. Dodecanoyl-[acyl-carrier protein]:malonyl-CoA C-acyltransferase(decarboxylating, oxoacyl- and enoyl-reducing) (MNXR55308_i), EC 1.3.1.9, 2.3.1.86
   H(+) + NADH(2-) + trans-Dodec-2-enoyl-[acp] <-> a dodecanoyl-[acp] + NAD(+)  (intracellular)
   Genes: Deba_1892

27. Dodecanoyl-[acyl-carrier protein]: malonyl-CoA C-acyltransferase(decarboxylating, oxoacyl- and enoyl-reducing and thioester-hydrolysing) (MNXR55309_i), EC 1.3.1.10, 2.3.1.85
   H(+) + trans-Dodec-2-enoyl-[acp] + NADPH <-> NADP(+) + a dodecanoyl-[acp]  (intracellular)
   Genes: Deba_1892

28. Dodecanoyl-[acyl-carrier-protein] hydrolase (MNXR36855_i), EC 3.1.2.14, 3.1.2.21
   H2O + a dodecanoyl-[acp] <-> H(+) + laurate + holo-[acyl-carrier protein]  (intracellular)

29. Decanoyl-[acyl-carrier protein]:malonyl-[acyl-carrier-protein] C-acyltransferase (decarboxylating) (MNXR36128_i), EC 2.3.1.179, 2.3.1.180, 2.3.1.41, 2.3.1.85, 2.3.1.86
   CO(2) + 3-Oxododecanoyl-[acp] + holo-[acyl-carrier protein] <-> decanoyl-[acyl-carrier protein] + carboxyacetyl-[acyl-carrier protein]  (intracellular)
   Genes: Deba_2386

30. Decanoyl-[acyl-carrier protein]:malonyl-CoA C-acyltransferase(decarboxylating, oxoacyl- and enoyl-reducing) (MNXR1825_i), EC 1.3.1.9, 2.3.1.86
   H(+) + NADH(2-) + trans-Dec-2-enoyl-[acp] <-> decanoyl-[acyl-carrier protein] + NAD(+)  (intracellular)
   Genes: Deba_1892

31. Decanoyl-[acyl-carrier protein]:malonyl-CoA C-acyltransferase(decarboxylating, oxoacyl- and enoyl-reducing and thioester-hydrolysing) (MNXR1826_i), EC 1.3.1.10, 2.3.1.85
   H(+) + trans-Dec-2-enoyl-[acp] + NADPH <-> decanoyl-[acyl-carrier protein] + NADP(+)  (intracellular)
   Genes: Deba_1892

32. Octanoyl-[acyl-carrier protein]:malonyl-CoA C-acyltransferase(decarboxylating, oxoacyl- and enoyl-reducing and thioester-hydrolysing) (MNXR1848_i), EC 1.3.1.10, 2.3.1.85
   H(+) + trans-Oct-2-enoyl-[acp] + NADPH <-> NADP(+) + octanoyl-[acyl-carrier protein]  (intracellular)
   Genes: Deba_1892

33. Hexanoyl-[acyl-carrier protein]:oxoacyl- and enoyl-reducing and thioester-hydrolysing) (MNXR1846_i), EC 1.3.1.10, 2.3.1.85
   H(+) + trans-Hex-2-enoyl-[acp] + NADPH <-> Hexanoyl-[acp] + NADP(+)  (intracellular)
   Genes: Deba_1892

34. Hexanoyl-[acyl-carrier protein]:malonyl-CoA C-acyltransferase(decarboxylating, oxoacyl- and enoyl-reducing) (MNXR1845_i), EC 1.3.1.9, 2.3.1.86
   H(+) + NADH(2-) + trans-Hex-2-enoyl-[acp] <-> Hexanoyl-[acp] + NAD(+)  (intracellular)
   Genes: Deba_1892

35. hexanoyl-[acyl-carrier protein]:malonyl-[acyl-carrier-protein] C-acyltransferase (decarboxylating) (MNXR36126_i), EC 2.3.1.179, 2.3.1.180, 2.3.1.41, 2.3.1.85, 2.3.1.86
   CO(2) + 3-Oxooctanoyl-[acp] + holo-[acyl-carrier protein] <-> carboxyacetyl-[acyl-carrier protein] + Hexanoyl-[acp]  (intracellular)
   Genes: Deba_2386

36. Octanoyl-[acyl-carrier protein]:malonyl-[acyl-carrier-protein] C-acyltransferase (decarboxylating) (MNXR36127_i), EC 2.3.1.179, 2.3.1.180, 2.3.1.41, 2.3.1.85, 2.3.1.86
   CO(2) + 3-Oxodecanoyl-[acp] + holo-[acyl-carrier protein] <-> carboxyacetyl-[acyl-carrier protein] + octanoyl-[acyl-carrier protein]  (intracellular)
   Genes: Deba_2386

37. butyryl-[acyl-carrier protein]:malonyl-[acyl-carrier-protein] C-acyltransferase (decarboxylating) (MNXR36125_i), EC 2.3.1.179, 2.3.1.180, 2.3.1.41, 2.3.1.85, 2.3.1.86
   CO(2) + 3-Oxohexanoyl-[acp] + holo-[acyl-carrier protein] <-> carboxyacetyl-[acyl-carrier protein] + Butyryl-[acp]  (intracellular)
   Genes: Deba_2386

38. Butyryl-[acyl-carrier protein]:malonyl-CoA C-acyltransferase(decarboxylating, oxoacyl- and enoyl-reducing) (MNXR1843_i), EC 1.3.1.9, 2.3.1.86
   H(+) + NADH(2-) + But-2-enoyl-[acyl-carrier protein] <-> Butyryl-[acp] + NAD(+)  (intracellular)
   Genes: Deba_1892

39. Butyryl-[acyl-carrier protein]:malonyl-CoA C-acyltransferase(decarboxylating, oxoacyl- and enoyl-reducing and thioester-hydrolysing) (MNXR1844_i), EC 1.3.1.10
   H(+) + But-2-enoyl-[acyl-carrier protein] + NADPH <-> Butyryl-[acp] + NADP(+)  (intracellular)
   Genes: Deba_1892

40. Octanoyl-[acyl-carrier protein]:malonyl-CoA C-acyltransferase(decarboxylating, oxoacyl- and enoyl-reducing) (MNXR1847_i), EC 1.3.1.9, 2.3.1.86
   H(+) + NADH(2-) + trans-Oct-2-enoyl-[acp] <-> NAD(+) + octanoyl-[acyl-carrier protein]  (intracellular)
   Genes: Deba_1892

41. R07765 (MNXR1839_i), EC 1.3.1.93
   H(+) + NADH(2-) + (2E)-Octadecenoyl-[acp] <-> Octadecanoyl-[acyl-carrier protein] + NAD(+)  (intracellular)
   Genes: Deba_1892

42. Malonyl-CoA:[acyl-carrier-protein] S-malonyltransferase (MNXR35619_i), EC 2.3.1.0, 2.3.1.39, 2.3.1.85, 2.3.1.86
   CoA + carboxyacetyl-[acyl-carrier protein] <-> malonyl-CoA(5-) + holo-[acyl-carrier protein]  (intracellular)
   Genes: Deba_1955

43. Acetyl-CoA:carbon-dioxide ligase (ADP-forming) (MNXR358_i), EC 6.4.1.2
   H(+) + malonyl-CoA(5-) + ADP + phosphate <-> acetyl-CoA(4-) + ATP + bicarbonate  (intracellular)
   Genes: Deba_3254

44. Palmitate:CoA ligase (AMP-forming) (MNXR2003_i), EC 6.2.1.12, 6.2.1.3
   diphosphate(3-) + AMP + palmitoyl-CoA <-> palmitate + CoA + ATP  (intracellular)
   Genes: Deba_0015 or Deba_0581 or Deba_1628 or Deba_1780 or Deba_2748